AGORA2 Vibrio parahaemolyticus FORC 008: Pyruvate metabolism
Organism: Vibrio parahaemolyticus FORC 008
20 reactions and 34 genes.

1. aldehyde dehydrogenase (aminoacetaldehyde, nad[c]), EC 1.2.1.3
   Aminoacetaldehyde + H2O + NAD+ <-> Glycine + 2 H+ + NADH  (cytosol)
   Genes: Vibrio_parahaemolyticus_FORC_008__.RAST.CDS.3785 or Vibrio_parahaemolyticus_FORC_008__.RAST.CDS.1389

2. acetaldehyde dehydrogenase (acetylating), EC 1.2.1.10
   Acetaldehyde + CoA + NAD+ <-> Acetyl-CoA + H+ + NADH  (cytosol)
   Genes: Vibrio_parahaemolyticus_FORC_008__.RAST.CDS.895

3. Acetyl-CoA:carbon-dioxide ligase (ADP-forming), EC 6.4.1.2
   Acetyl-CoA + Carboxybiotin-carboxyl-carrier protein -> Holocarboxylase (biotin covalent bound to Lys residue of apoC) + Malonyl-CoA  (cytosol)
   Genes: Vibrio_parahaemolyticus_FORC_008__.RAST.CDS.722 and (Vibrio_parahaemolyticus_FORC_008__.RAST.CDS.841 or Vibrio_parahaemolyticus_FORC_008__.RAST.CDS.3819)

4. phosphotransacetylase, EC 2.3.1.8
   Acetyl-CoA + phosphate <-> Acetyl phosphate + CoA  (cytosol)
   Genes: Vibrio_parahaemolyticus_FORC_008__.RAST.CDS.930

5. acetate kinase, EC 2.7.2.1
   Acetate + ATP <-> Acetyl phosphate + ADP  (cytosol)
   Genes: Vibrio_parahaemolyticus_FORC_008__.RAST.CDS.931 or Vibrio_parahaemolyticus_FORC_008__.RAST.CDS.3641

6. acylphosphatase (2), EC 3.6.1.7
   Acetyl phosphate + H2O -> Acetate + H+ + phosphate  (cytosol)
   Genes: Vibrio_parahaemolyticus_FORC_008__.RAST.CDS.1465

7. 2-Oxogluterate synthase, EC 1.2.4.2, 1.8.1.4, 2.3.1.61
   CO2 + NADH + Succinyl-CoA -> 2-Oxoglutarate + CoA + NAD+  (cytosol)
   Genes: Vibrio_parahaemolyticus_FORC_008__.RAST.CDS.2203 or Vibrio_parahaemolyticus_FORC_008__.RAST.CDS.2202

8. alcohol dehydrogenase (glycerol), EC 1.1.1.1
   D-Glyceraldehyde + H+ + NADH <-> Glycerol + NAD+  (cytosol)
   Genes: Vibrio_parahaemolyticus_FORC_008__.RAST.CDS.895 or Vibrio_parahaemolyticus_FORC_008__.RAST.CDS.3588 or Vibrio_parahaemolyticus_FORC_008__.RAST.CDS.1648

9. L-Lactate dehydrogenase, irreversible
   2 Ferricytochrome c + L-lactate -> 2 Ferrocytochrome C + 2 H+ + Pyruvate  (cytosol)
   Genes: Vibrio_parahaemolyticus_FORC_008__.RAST.CDS.4442 or Vibrio_parahaemolyticus_FORC_008__.RAST.CDS.3184

10. D-Lactate Dehydrogenase, EC 1.1.1.28
   D-lactate + NAD+ <-> H+ + NADH + Pyruvate  (cytosol)
   Genes: Vibrio_parahaemolyticus_FORC_008__.RAST.CDS.3181 or Vibrio_parahaemolyticus_FORC_008__.RAST.CDS.4010

11. pyruvate formate lyase, EC 2.3.1.54
   CoA + Pyruvate -> Acetyl-CoA + Formate  (cytosol)
   Genes: (Vibrio_parahaemolyticus_FORC_008__.RAST.CDS.2063 or Vibrio_parahaemolyticus_FORC_008__.RAST.CDS.2557 or Vibrio_parahaemolyticus_FORC_008__.RAST.CDS.4503) or (Vibrio_parahaemolyticus_FORC_008__.RAST.CDS.2065 or Vibrio_parahaemolyticus_FORC_008__.RAST.CDS.4504)

12. L-Lactate dehydrogenase (ubiquinone), EC 1.1.2.3
   L-lactate + Ubiquinone-8 -> Pyruvate + Ubiquinol-8  (cytosol)
   Genes: Vibrio_parahaemolyticus_FORC_008__.RAST.CDS.4442 or Vibrio_parahaemolyticus_FORC_008__.RAST.CDS.3184

13. L-Lactate dehydrogenase (menaquinone), EC 1.1.2.3
   L-lactate + Menaquinone 8 -> Menaquinol 8 + Pyruvate  (cytosol)
   Genes: Vibrio_parahaemolyticus_FORC_008__.RAST.CDS.3184 or Vibrio_parahaemolyticus_FORC_008__.RAST.CDS.4442

14. Malic Enzyme (NADP), EC 1.1.1.40
   L-malate + NADP+ -> CO2 + NADPH + Pyruvate  (cytosol)
   Genes: Vibrio_parahaemolyticus_FORC_008__.RAST.CDS.260

15. Methylglyoxal Synthase, EC 4.2.3.3
   Dihydroxyacetone phosphate -> methylglyoxal + phosphate  (cytosol)
   Genes: Vibrio_parahaemolyticus_FORC_008__.RAST.CDS.3722 or Vibrio_parahaemolyticus_FORC_008__.RAST.CDS.3701 or Vibrio_parahaemolyticus_FORC_008__.RAST.CDS.2929

16. Lactoylglutathione Lyase, EC 4.4.1.5
   Reduced glutathione + methylglyoxal -> (R)-S-lactoylglutathionate(1-)  (cytosol)
   Genes: Vibrio_parahaemolyticus_FORC_008__.RAST.CDS.3799 or Vibrio_parahaemolyticus_FORC_008__.RAST.CDS.865 or Vibrio_parahaemolyticus_FORC_008__.RAST.CDS.3139 or Vibrio_parahaemolyticus_FORC_008__.RAST.CDS.905 or Vibrio_parahaemolyticus_FORC_008__.RAST.CDS.3143

17. Hydroxyacylglutathione Hydrolase, EC 3.1.2.6
   H2O + (R)-S-lactoylglutathionate(1-) -> Reduced glutathione + H+ + D-lactate  (cytosol)
   Genes: Vibrio_parahaemolyticus_FORC_008__.RAST.CDS.729

18. D-Lactate dehydrogenase irreversible, EC 1.1.2.4, 1.1.2.5
   2 Ferricytochrome c + D-lactate -> 2 Ferrocytochrome C + 2 H+ + Pyruvate  (cytosol)
   Genes: Vibrio_parahaemolyticus_FORC_008__.RAST.CDS.4010 or Vibrio_parahaemolyticus_FORC_008__.RAST.CDS.3181

19. D-lactate dehydrogenase, EC 1.1.2.4
   D-lactate + Ubiquinone-8 -> Pyruvate + Ubiquinol-8  (cytosol)
   Genes: Vibrio_parahaemolyticus_FORC_008__.RAST.CDS.4010 or Vibrio_parahaemolyticus_FORC_008__.RAST.CDS.3181

20. phosphoenolpyruvate carboxylase, reversible, EC 4.1.1.31
   H+ + Oxaloacetate + phosphate <-> CO2 + H2O + Phosphoenolpyruvate  (cytosol)
   Genes: Vibrio_parahaemolyticus_FORC_008__.RAST.CDS.266

Genes: Vibrio_parahaemolyticus_FORC_008__.RAST.CDS.3785, Vibrio_parahaemolyticus_FORC_008__.RAST.CDS.1389, Vibrio_parahaemolyticus_FORC_008__.RAST.CDS.895, Vibrio_parahaemolyticus_FORC_008__.RAST.CDS.722, Vibrio_parahaemolyticus_FORC_008__.RAST.CDS.841, Vibrio_parahaemolyticus_FORC_008__.RAST.CDS.3819, Vibrio_parahaemolyticus_FORC_008__.RAST.CDS.931, Vibrio_parahaemolyticus_FORC_008__.RAST.CDS.3641, Vibrio_parahaemolyticus_FORC_008__.RAST.CDS.1465, Vibrio_parahaemolyticus_FORC_008__.RAST.CDS.2203, Vibrio_parahaemolyticus_FORC_008__.RAST.CDS.2202, Vibrio_parahaemolyticus_FORC_008__.RAST.CDS.3588, Vibrio_parahaemolyticus_FORC_008__.RAST.CDS.1648, Vibrio_parahaemolyticus_FORC_008__.RAST.CDS.4010, Vibrio_parahaemolyticus_FORC_008__.RAST.CDS.3181, Vibrio_parahaemolyticus_FORC_008__.RAST.CDS.729, Vibrio_parahaemolyticus_FORC_008__.RAST.CDS.3799, Vibrio_parahaemolyticus_FORC_008__.RAST.CDS.865, Vibrio_parahaemolyticus_FORC_008__.RAST.CDS.3139, Vibrio_parahaemolyticus_FORC_008__.RAST.CDS.905, Vibrio_parahaemolyticus_FORC_008__.RAST.CDS.3143, Vibrio_parahaemolyticus_FORC_008__.RAST.CDS.4442, Vibrio_parahaemolyticus_FORC_008__.RAST.CDS.3184, Vibrio_parahaemolyticus_FORC_008__.RAST.CDS.260, Vibrio_parahaemolyticus_FORC_008__.RAST.CDS.3722, Vibrio_parahaemolyticus_FORC_008__.RAST.CDS.3701, Vibrio_parahaemolyticus_FORC_008__.RAST.CDS.2929, Vibrio_parahaemolyticus_FORC_008__.RAST.CDS.2063, Vibrio_parahaemolyticus_FORC_008__.RAST.CDS.2557, Vibrio_parahaemolyticus_FORC_008__.RAST.CDS.4503, Vibrio_parahaemolyticus_FORC_008__.RAST.CDS.2065, Vibrio_parahaemolyticus_FORC_008__.RAST.CDS.4504, Vibrio_parahaemolyticus_FORC_008__.RAST.CDS.266, Vibrio_parahaemolyticus_FORC_008__.RAST.CDS.930